Biosynthesis of cofactors - Planktothrix agardhii (part 2 of 2)
KEGG pathway pagh01240
Organism: Planktothrix agardhii (Prokaryotes > Bacteria > Cyanobacteriota > Planktothrix)
Projected from a reference pathway through KEGG orthologs, so not all of it need apply to this organism.
Only part of this genome's gene assignments is listed here.

[Cobalamin biosynthesis, cobyrinate a,c-diamide => cobalamin (module M00122, partly present)]
(1) Cob(II)yrinate a,c diamide => Adenosyl cobyrinate a,c diamide. 2 ATP + 2 Cob(II)yrinate a,c diamide + [Reduced NADPH---hemoprotein reductase] <=> 2 Triphosphate + 2 Adenosyl cobyrinate a,c diamide + [Oxidized NADPH---hemoprotein reductase] (R12184, EC 2.5.1.17). Catalysed by cob(I)alamin adenosyltransferase: cobO (NIES204_06910).
(2) Adenosyl cobyrinate a,c diamide => Adenosyl cobyrinate hexaamide. Adenosyl cobyrinate a,c diamide + 4 L-Glutamine + 4 ATP + 4 H2O <=> Adenosyl cobyrinate hexaamide + 4 L-Glutamate + 4 Orthophosphate + 4 ADP (R05225, EC 6.3.5.10). Catalysed by adenosylcobyric acid synthase: cobQ (NIES204_27240).
(3) Adenosyl cobyrinate hexaamide => Adenosyl cobinamide. ATP + Adenosyl cobyrinate hexaamide + (R)-1-Aminopropan-2-ol <=> ADP + Orthophosphate + Adenosyl cobinamide (R07302, EC 6.3.1.10). Catalysed by adenosylcobinamide-phosphate synthase: cobD (NIES204_08620).
(4) Adenosyl cobinamide => Adenosyl cobinamide phosphate. Adenosyl cobinamide + ATP <=> Adenosyl cobinamide phosphate + ADP (R05221, EC 2.7.1.156). Catalysed by adenosylcobinamide kinase / adenosylcobinamide-phosphate guanylyltransferase: cobU (NIES204_00710). Alternatively: Adenosyl cobinamide + GTP <=> Adenosyl cobinamide phosphate + GDP (R06558, EC 2.7.1.156). Catalysed by adenosylcobinamide kinase / adenosylcobinamide-phosphate guanylyltransferase: cobU.
  Alternative to steps 3-4: Adenosyl cobyrinate hexaamide => Adenosyl cobinamide phosphate. Adenosyl cobyrinate hexaamide + D-1-Aminopropan-2-ol O-phosphate + ATP <=> Adenosyl cobinamide phosphate + ADP + Orthophosphate (R06529, EC 6.3.1.10). Catalysed by adenosylcobinamide-phosphate synthase: cobD.
(5) Adenosyl cobinamide phosphate => Adenosine-GDP-cobinamide. Adenosyl cobinamide phosphate + GTP <=> Adenosine-GDP-cobinamide + Diphosphate (R05222, EC 2.7.7.62). Catalysed by adenosylcobinamide kinase / adenosylcobinamide-phosphate guanylyltransferase: cobU.
(6) New starting compound: Dimethylbenzimidazole => N1-(5-Phospho-alpha-D-ribosyl)-5,6-dimethylbenzimidazole. Reaction R04148.
(7) N1-(5-Phospho-alpha-D-ribosyl)-5,6-dimethylbenzimidazole => alpha-Ribazole. Reaction R04594.
(8) Adenosine-GDP-cobinamide + alpha-Ribazole => Cobamide coenzyme. Cobamide coenzyme + GMP <=> Adenosine-GDP-cobinamide + alpha-Ribazole (R05223, EC 2.7.8.26). Catalysed by adenosylcobinamide-GDP ribazoletransferase: cobS (NIES204_22690).

[Pimeloyl-ACP biosynthesis, BioC-BioH pathway, malonyl-ACP => pimeloyl-ACP (module M00572, partly present)]
(1) Malonyl-[acyl-carrier protein] => Malonyl-[acp] methyl ester. Reaction R09543.
(2) Malonyl-[acp] methyl ester => 3-Ketoglutaryl-[acp] methyl ester. Malonyl-[acp] methyl ester + Malonyl-[acyl-carrier protein] <=> 3-Ketoglutaryl-[acp] methyl ester + CO2 + Acyl-carrier protein (R10115, EC 2.3.1.179). Catalysed by 3-oxoacyl-[acyl-carrier-protein] synthase II: fabF (NIES204_08500), NIES204_17520, NIES204_44220.
(3) 3-Ketoglutaryl-[acp] methyl ester => 3-Hydroxyglutaryl-[acp] methyl ester. 3-Ketoglutaryl-[acp] methyl ester + NADPH + H+ <=> 3-Hydroxyglutaryl-[acp] methyl ester + NADP+ (R10116, EC 1.1.1.100). Catalysed by 3-oxoacyl-[acyl-carrier protein] reductase: fabG (NIES204_39420).
(4) 3-Hydroxyglutaryl-[acp] methyl ester => Enoylglutaryl-[acp] methyl ester. 3-Hydroxyglutaryl-[acp] methyl ester <=> Enoylglutaryl-[acp] methyl ester + H2O (R10117, EC 4.2.1.59). Catalysed by 3-hydroxyacyl-[acyl-carrier-protein] dehydratase: fabZ (NIES204_28810).
(5) Enoylglutaryl-[acp] methyl ester => Glutaryl-[acp] methyl ester. Enoylglutaryl-[acp] methyl ester + NADPH + H+ <=> Glutaryl-[acp] methyl ester + NADP+ (R10118, EC 1.3.1.10). Catalysed by enoyl-[acyl-carrier protein] reductase I: NIES204_04380.
(6) Glutaryl-[acp] methyl ester => 3-Ketopimeloyl-[acp] methyl ester. Glutaryl-[acp] methyl ester + Malonyl-[acyl-carrier protein] <=> 3-Ketopimeloyl-[acp] methyl ester + CO2 + Acyl-carrier protein (R10119, EC 2.3.1.179). Catalysed by 3-oxoacyl-[acyl-carrier-protein] synthase II: fabF, NIES204_17520, NIES204_44220.
(7) 3-Ketopimeloyl-[acp] methyl ester => 3-Hydroxypimeloyl-[acp] methyl ester. 3-Ketopimeloyl-[acp] methyl ester + NADPH + H+ <=> 3-Hydroxypimeloyl-[acp] methyl ester + NADP+ (R10120, EC 1.1.1.100). Catalysed by 3-oxoacyl-[acyl-carrier protein] reductase: fabG.
(8) 3-Hydroxypimeloyl-[acp] methyl ester => Enoylpimeloyl-[acp] methyl ester. 3-Hydroxypimeloyl-[acp] methyl ester <=> Enoylpimeloyl-[acp] methyl ester + H2O (R10121, EC 4.2.1.59). Catalysed by 3-hydroxyacyl-[acyl-carrier-protein] dehydratase: fabZ.
(9) Enoylpimeloyl-[acp] methyl ester => Pimeloyl-[acyl-carrier protein] methyl ester. Enoylpimeloyl-[acp] methyl ester + NADPH + H+ <=> Pimeloyl-[acyl-carrier protein] methyl ester + NADP+ (R10122, EC 1.3.1.10). Catalysed by enoyl-[acyl-carrier protein] reductase I: NIES204_04380.
(10) Pimeloyl-[acyl-carrier protein] methyl ester => Pimeloyl-[acyl-carrier protein]. Reaction R09725.

[De novo pyrimidine biosynthesis, glutamine (+ PRPP) => UMP (module M00051, partly present)]
(1) L-Glutamine => Carbamoyl phosphate. 2 ATP + L-Glutamine + HCO3- + H2O <=> 2 ADP + Orthophosphate + L-Glutamate + Carbamoyl phosphate (R00575, EC 6.3.5.5). Catalysed by carbamoyl-phosphate synthase large subunit: carB (NIES204_29780); carbamoyl-phosphate synthase small subunit: carA (NIES204_31470).
(2) Carbamoyl phosphate => N-Carbamoyl-L-aspartate. Carbamoyl phosphate + L-Aspartate <=> Orthophosphate + N-Carbamoyl-L-aspartate (R01397, EC 2.1.3.2). Catalysed by aspartate carbamoyltransferase catalytic subunit: pyrB (NIES204_09580).
(3) N-Carbamoyl-L-aspartate => (S)-Dihydroorotate. (S)-Dihydroorotate + H2O <=> N-Carbamoyl-L-aspartate (R01993, EC 3.5.2.3). Catalysed by dihydroorotase: NIES204_11910, pyrC (NIES204_25840).
(4) (S)-Dihydroorotate => Orotate. (S)-Dihydroorotate + Fumarate <=> Orotate + Succinate (R01867, EC 1.3.98.1). Catalysed by dihydroorotate dehydrogenase (fumarate): pyrD_2 (NIES204_36800). Alternatively: (S)-Dihydroorotate + Quinone <=> Orotate + Hydroquinone (R01868, EC 1.3.5.2). Catalysed by dihydroorotate dehydrogenase: pyrD_1 (NIES204_12290).
(5) Orotate + 5-Phospho-alpha-D-ribose 1-diphosphate => Orotidine 5'-phosphate. Orotidine 5'-phosphate + Diphosphate <=> Orotate + 5-Phospho-alpha-D-ribose 1-diphosphate (R01870, EC 2.4.2.10). Catalysed by orotate phosphoribosyltransferase: NIES204_29130; uridine monophosphate synthetase: NIES204_03240.
(6) Orotidine 5'-phosphate => UMP. Orotidine 5'-phosphate <=> UMP + CO2 (R00965, EC 4.1.1.23). Catalysed by orotidine-5'-phosphate decarboxylase: pyrF (NIES204_39180); uridine monophosphate synthetase: NIES204_03240.

[Thiamine biosynthesis, prokaryotes, AIR (+ DXP/glycine) => TMP/TPP (module M00895, partly present)]
(1) Sulfur-carrier protein => Adenylyl-[sulfur-carrier protein]. Reaction R07459.
(2) Adenylyl-[sulfur-carrier protein] => Thiocarboxy-[sulfur-carrier protein]. Reaction R07461.
(3) New starting compound: Glycine => Iminoglycine. Glycine + Oxygen <=> Iminoglycine + Hydrogen peroxide (R07463, EC 1.4.3.19). Catalysed by glycine oxidase: NIES204_37830.
(4) 1-Deoxy-D-xylulose 5-phosphate + Iminoglycine + Thiocarboxy-[sulfur-carrier protein] => 2-[(2R,5Z)-2-Carboxy-4-methylthiazol-5(2H)-ylidene]ethyl phosphate. 1-Deoxy-D-xylulose 5-phosphate + Iminoglycine + Thiocarboxy-[sulfur-carrier protein] <=> 2-[(2R,5Z)-2-Carboxy-4-methylthiazol-5(2H)-ylidene]ethyl phosphate + Sulfur-carrier protein + 2 H2O (R10247, EC 2.8.1.10). Catalysed by thiazole synthase: thiG (NIES204_17960).
(5) 2-[(2R,5Z)-2-Carboxy-4-methylthiazol-5(2H)-ylidene]ethyl phosphate => 2-(2-Carboxy-4-methylthiazol-5-yl)ethyl phosphate. Reaction R09977.
(6) New starting compound: Aminoimidazole ribotide => 4-Amino-2-methyl-5-(phosphooxymethyl)pyrimidine. Aminoimidazole ribotide + S-Adenosyl-L-methionine <=> 4-Amino-2-methyl-5-(phosphooxymethyl)pyrimidine + 5'-Deoxyadenosine + L-Methionine + Formate + CO (R03472, EC 4.1.99.17). Catalysed by phosphomethylpyrimidine synthase: NIES204_33180.
(7) 4-Amino-2-methyl-5-(phosphooxymethyl)pyrimidine => 4-Amino-5-hydroxymethyl-2-methylpyrimidine diphosphate. Reaction R04509.
(8) 4-Amino-5-hydroxymethyl-2-methylpyrimidine diphosphate + 2-(2-Carboxy-4-methylthiazol-5-yl)ethyl phosphate => Thiamin monophosphate. 4-Amino-5-hydroxymethyl-2-methylpyrimidine diphosphate + 2-(2-Carboxy-4-methylthiazol-5-yl)ethyl phosphate <=> Thiamin monophosphate + Diphosphate + CO2 (R10712, EC 2.5.1.3). Catalysed by thiamine-phosphate pyrophosphorylase: thiE (NIES204_27680).
(9) Thiamin monophosphate => Thiamin diphosphate. ATP + Thiamin monophosphate <=> ADP + Thiamin diphosphate (R00617, EC 2.7.4.16). Catalysed by thiamine-monophosphate kinase: NIES204_17150.

[Pantothenate biosynthesis, valine/L-aspartate => pantothenate (module M00119, partly present)]
(1) L-Valine <=> 3-Methyl-2-oxobutanoic acid. L-Valine + 2-Oxoglutarate <=> 3-Methyl-2-oxobutanoic acid + L-Glutamate (R01214, EC 2.6.1.42). Catalysed by branched-chain amino acid aminotransferase: NIES204_35930.
(2) 3-Methyl-2-oxobutanoic acid => 2-Dehydropantoate. 5,10-Methylenetetrahydrofolate + 3-Methyl-2-oxobutanoic acid + H2O <=> Tetrahydrofolate + 2-Dehydropantoate (R01226, EC 2.1.2.11). Catalysed by 3-methyl-2-oxobutanoate hydroxymethyltransferase: panB (NIES204_36330).
(3) 2-Dehydropantoate => (R)-Pantoate. Reaction R02472.
(4) New starting compound: L-Aspartate => beta-Alanine. L-Aspartate <=> beta-Alanine + CO2 (R00489, EC 4.1.1.11). Catalysed by aspartate 1-decarboxylase: NIES204_14690.
(5) (R)-Pantoate + beta-Alanine => Pantothenate. ATP + (R)-Pantoate + beta-Alanine <=> AMP + Diphosphate + Pantothenate (R02473, EC 6.3.2.1). Catalysed by pantoate ligase / CMP/dCMP kinase: panC (NIES204_39580).

[C1-unit interconversion, prokaryotes (module M00140, partly present)]
(1) Tetrahydrofolate => 5,10-Methylenetetrahydrofolate. 5,10-Methylenetetrahydrofolate + Glycine + H2O <=> Tetrahydrofolate + L-Serine (R00945, EC 2.1.2.1). Catalysed by glycine hydroxymethyltransferase: NIES204_03020.
(2) 5,10-Methylenetetrahydrofolate <=> 5,10-Methenyltetrahydrofolate. 5,10-Methylenetetrahydrofolate + NADP+ <=> 5,10-Methenyltetrahydrofolate + NADPH (R01220, EC 1.5.1.5). Catalysed by methylenetetrahydrofolate dehydrogenase (NADP+) / methenyltetrahydrofolate cyclohydrolase: folD (NIES204_34250).
(3) 5,10-Methenyltetrahydrofolate <=> 10-Formyltetrahydrofolate. 5,10-Methenyltetrahydrofolate + H2O <=> 10-Formyltetrahydrofolate + H+ (R01655, EC 3.5.4.9). Catalysed by methylenetetrahydrofolate dehydrogenase (NADP+) / methenyltetrahydrofolate cyclohydrolase: folD.
(4) 10-Formyltetrahydrofolate => Tetrahydrofolate. Reaction R00943.

[Further reactions]
  Chorismate <=> 4-Hydroxybenzoate. 4-Hydroxybenzoate + Pyruvate <=> Chorismate (R01302, EC 4.1.3.40). Catalysed by chorismate lyase: NIES204_04480.
  4-Hydroxybenzoate + all-trans-Polyprenyl diphosphate => 4-Hydroxy-3-polyprenylbenzoate. all-trans-Polyprenyl diphosphate + 4-Hydroxybenzoate <=> 4-Hydroxy-3-polyprenylbenzoate + Diphosphate (R05000, EC 2.5.1.39). Catalysed by 4-hydroxybenzoate polyprenyltransferase: ubiA (NIES204_38880).
  4-Hydroxy-3-polyprenylbenzoate => 2-Polyprenylphenol. 2-Polyprenylphenol + CO2 <=> 4-Hydroxy-3-polyprenylbenzoate (R04985, EC 4.1.1.98). Catalysed by 4-hydroxy-3-polyprenylbenzoate decarboxylase: NIES204_24320; flavin prenyltransferase: NIES204_24770.
  2-Polyprenyl-6-methoxyphenol => 2-Methoxy-6-all-trans-polyprenyl-1,4-benzoquinol. 2-Polyprenyl-6-methoxyphenol + Oxygen <=> 2-Methoxy-6-all-trans-polyprenyl-1,4-benzoquinol + H2O (R12658, EC 1.14.13.-). Catalysed by 2-octaprenyl-6-methoxyphenol hydroxylase: ubiH (NIES204_29830).
  Coproporphyrin III => Fe-coproporphyrin III. Fe-coproporphyrin III + 2 H+ <=> Coproporphyrin III + Fe2+ (R11329, EC 4.99.1.9). Catalysed by protoporphyrin/coproporphyrin ferrochelatase: hemH, NIES204_34000.
  D-Fructose 6-phosphate => D-Mannose 6-phosphate. D-Mannose 6-phosphate <=> D-Fructose 6-phosphate (R00772, EC 5.3.1.8). Catalysed by mannose-6-phosphate isomerase: NIES204_23320, NIES204_42790.
  D-Mannose 1-phosphate => GDP-mannose. GTP + D-Mannose 1-phosphate <=> Diphosphate + GDP-mannose (R00885, EC 2.7.7.13). Catalysed by mannose-1-phosphate guanylyltransferase: NIES204_02690.
  7,8-Dihydroneopterin => 6-(Hydroxymethyl)-7,8-dihydropterin. 7,8-Dihydroneopterin <=> Glycolaldehyde + 6-(Hydroxymethyl)-7,8-dihydropterin (R03504, EC 4.1.2.25). Catalysed by 7,8-dihydroneopterin aldolase/epimerase/oxygenase: folB (NIES204_25920).
  6-(Hydroxymethyl)-7,8-dihydropterin => Dihydropteroate. 6-(Hydroxymethyl)-7,8-dihydropterin + 4-Aminobenzoate <=> Dihydropteroate + H2O (R03066, EC 2.5.1.15). Catalysed by dihydropteroate synthase: NIES204_21090.
  6-Hydroxymethyl-7,8-dihydropterin diphosphate => Dihydropteroate. 6-Hydroxymethyl-7,8-dihydropterin diphosphate + 4-Aminobenzoate <=> Diphosphate + Dihydropteroate (R03067, EC 2.5.1.15). Catalysed by dihydropteroate synthase: NIES204_21090.
  Dihydropteroate => Dihydrofolate. ATP + Dihydropteroate + L-Glutamate <=> ADP + Orthophosphate + Dihydrofolate (R02237, EC 6.3.2.12, 6.3.2.17). Catalysed by dihydrofolate synthase / folylpolyglutamate synthase: NIES204_07210.
  UDP-glucose => UDP-glucuronate. UDP-glucose + H2O + 2 NAD+ <=> UDP-glucuronate + 2 NADH + 2 H+ (R00286, EC 1.1.1.22). Catalysed by UDPglucose 6-dehydrogenase: NIES204_12510.
  3-Amino-2-oxopropyl phosphate => Pyridoxine phosphate. 3-Amino-2-oxopropyl phosphate + 1-Deoxy-D-xylulose 5-phosphate <=> Pyridoxine phosphate + Orthophosphate + 2 H2O (R05838, EC 2.6.99.2). Catalysed by pyridoxine 5-phosphate synthase: pdxJ (NIES204_34340).
  5-Amino-6-(1-D-ribitylamino)uracil => 5-Amino-5-(4-hydroxybenzyl)-6-(D-ribitylimino)-5,6-dihydrouracil. 5-Amino-6-(1-D-ribitylamino)uracil + L-Tyrosine + S-Adenosyl-L-methionine <=> 5-Amino-5-(4-hydroxybenzyl)-6-(D-ribitylimino)-5,6-dihydrouracil + Iminoglycine + L-Methionine + 5'-Deoxyadenosine (R12161, EC 2.5.1.147). Catalysed by 5-amino-6-(D-ribitylamino)uracil---L-tyrosine 4-hydroxyphenyl transferase: NIES204_22650.
  5-Amino-5-(4-hydroxybenzyl)-6-(D-ribitylimino)-5,6-dihydrouracil => 7,8-Didemethyl-8-hydroxy-5-deazariboflavin. 5-Amino-5-(4-hydroxybenzyl)-6-(D-ribitylimino)-5,6-dihydrouracil + S-Adenosyl-L-methionine <=> 7,8-Didemethyl-8-hydroxy-5-deazariboflavin + Ammonia + L-Methionine + 5'-Deoxyadenosine (R12162, EC 4.3.1.32). Catalysed by 7,8-didemethyl-8-hydroxy-5-deazariboflavin synthase: cofG (NIES204_39250).
  7,8-Diaminononanoate => Dethiobiotin. ATP + 7,8-Diaminononanoate + CO2 <=> ADP + Orthophosphate + Dethiobiotin (R03182, EC 6.3.3.3). Catalysed by dethiobiotin synthetase: bioD.
  (2R)-O-Phospho-3-sulfolactate => (2R)-3-Sulfolactate. (2R)-O-Phospho-3-sulfolactate + H2O <=> (2R)-3-Sulfolactate + Orthophosphate (R05789, EC 3.1.3.71). Catalysed by 2-phosphosulfolactate phosphatase: NIES204_18940.
  3-Aminopropanal => beta-Alanine. 3-Aminopropanal + NAD+ + H2O <=> beta-Alanine + NADH + H+ (R00904, EC 1.2.1.3). Catalysed by aldehyde dehydrogenase (NAD+): NIES204_36740.
  gamma-L-Glutamyl-L-cysteine => Glutathione. ATP + gamma-L-Glutamyl-L-cysteine + Glycine <=> ADP + Orthophosphate + Glutathione (R00497, EC 6.3.2.3). Catalysed by glutathione synthase: gshB (NIES204_07770).
  7,8-Dihydroneopterin 3'-triphosphate => 7,8-Dihydroneopterin. 7,8-Dihydroneopterin 3'-triphosphate + 3 H2O <=> 7,8-Dihydroneopterin + 3 Orthophosphate (R04620, EC 3.1.3.1). Catalysed by alkaline phosphatase D: phoD (NIES204_38630).
  Phytyl diphosphate + Homogentisate => 2-Methyl-6-phytylquinol. Phytyl diphosphate + Homogentisate <=> 2-Methyl-6-phytylquinol + Diphosphate + CO2 (R07500, EC 2.5.1.115). Catalysed by homogentisate phytyltransferase / homogentisate geranylgeranyltransferase: NIES204_22010.
  2,3-Dimethyl-5-phytylquinol <=> gamma-Tocopherol (R07502, EC 5.5.1.24). Catalysed by tocopherol cyclase: NIES204_01690.
  gamma-Tocopherol => alpha-Tocopherol. S-Adenosyl-L-methionine + gamma-Tocopherol <=> S-Adenosyl-L-homocysteine + alpha-Tocopherol (R07236, EC 2.1.1.95). Catalysed by tocopherol O-methyltransferase: NIES204_01290.
  2-Methyl-6-phytylquinol <=> delta-Tocopherol (R07503, EC 5.5.1.24). Catalysed by tocopherol cyclase: NIES204_01690.
  delta-Tocopherol => beta-Tocopherol. delta-Tocopherol + S-Adenosyl-L-methionine <=> beta-Tocopherol + S-Adenosyl-L-homocysteine (R07504, EC 2.1.1.95). Catalysed by tocopherol O-methyltransferase: NIES204_01290.
  Heme => Heme O. Heme + H2O + trans,trans-Farnesyl diphosphate <=> Heme O + Diphosphate (R07411, EC 2.5.1.141). Catalysed by heme o synthase: ctaB (NIES204_41690).
  Heme O => Heme A. Heme O + H2O + 2 Acceptor <=> Heme A + 2 Reduced acceptor (R07412, EC 1.17.99.9). Catalysed by heme a synthase: NIES204_41680.
  GTP => 7,8-Dihydroneopterin 3'-triphosphate. GTP + H2O <=> 7,8-Dihydroneopterin 3'-triphosphate + Formate (R00424, EC 3.5.4.16). Catalysed by GTP cyclohydrolase IA: folE (NIES204_15440).
  7,8-Dihydroneopterin 3'-triphosphate => 6-Pyruvoyltetrahydropterin. 7,8-Dihydroneopterin 3'-triphosphate <=> 6-Pyruvoyltetrahydropterin + Triphosphate (R04286, EC 4.2.3.12). Catalysed by 6-pyruvoyltetrahydropterin/6-carboxytetrahydropterin synthase: NIES204_31420.
  4-Methyl-5-(2-phosphooxyethyl)thiazole + 4-Amino-5-hydroxymethyl-2-methylpyrimidine diphosphate => Thiamin monophosphate. 4-Amino-5-hydroxymethyl-2-methylpyrimidine diphosphate + 4-Methyl-5-(2-phosphooxyethyl)thiazole <=> Diphosphate + Thiamin monophosphate (R03223, EC 2.5.1.3). Catalysed by thiamine-phosphate pyrophosphorylase: thiE.
  NAD+ => NADP+. ATP + NAD+ <=> ADP + NADP+ (R00104, EC 2.7.1.23). Catalysed by NAD+ kinase: ppnK_1 (NIES204_02140), ppnK_2 (NIES204_03060).
  Tetrahydrofolate <=> THF-L-glutamate. ATP + Tetrahydrofolate + L-Glutamate <=> ADP + Orthophosphate + THF-L-glutamate (R00942, EC 6.3.2.17). Catalysed by dihydrofolate synthase / folylpolyglutamate synthase: NIES204_07210.
  UDP-glucuronate <=> UDP-D-galacturonate (R01385, EC 5.1.3.6). Catalysed by UDP-glucuronate 4-epimerase: NIES204_34410.
  Enzyme N6-(dihydrolipoyl)lysine <=> Enzyme N6-(lipoyl)lysine. Enzyme N6-(dihydrolipoyl)lysine + NAD+ <=> Enzyme N6-(lipoyl)lysine + NADH + H+ (R07618, EC 1.8.1.4). Catalysed by dihydrolipoyl dehydrogenase: lpdA (NIES204_40740).
  L-Methionine => S-Adenosyl-L-methionine. Orthophosphate + Diphosphate + S-Adenosyl-L-methionine <=> ATP + L-Methionine + H2O (R00177, EC 2.5.1.6). Catalysed by S-adenosylmethionine synthetase: metK (NIES204_16090).
  Cob(I)alamin => Cobamide coenzyme. ATP + Cob(I)alamin <=> Triphosphate + Cobamide coenzyme (R01492, EC 2.5.1.17). Catalysed by cob(I)alamin adenosyltransferase: cobO.
  3-(4-Hydroxyphenyl)pyruvate => Homogentisate. 3-(4-Hydroxyphenyl)pyruvate + Oxygen <=> Homogentisate + CO2 (R02521, EC 1.13.11.27). Catalysed by 4-hydroxyphenylpyruvate dioxygenase: NIES204_19740.
  L-Cysteine => [Enzyme]-S-sulfanylcysteine. [Enzyme]-cysteine + L-Cysteine <=> [Enzyme]-S-sulfanylcysteine + L-Alanine (R07460, EC 2.8.1.7). Catalysed by cysteine desulfurase: NIES204_26460, NIES204_40210.
  Octanoic acid => [Lipoyl-carrier protein E2]-N6-octanoyl-L-lysine. ATP + Octanoic acid + Lipoyl-carrier protein E2 <=> [Lipoyl-carrier protein E2]-N6-octanoyl-L-lysine + AMP + Diphosphate (R12429, EC 6.3.1.20). Catalysed by lipoate---protein ligase: NIES204_16590.
  THF-polyglutamate <=> THF-polyglutamate. ATP + THF-polyglutamate(n) + L-Glutamate <=> ADP + Orthophosphate + THF-polyglutamate(n+1) (R04241, EC 6.3.2.17). Catalysed by dihydrofolate synthase / folylpolyglutamate synthase: NIES204_07210.

[Other genes on the map]
  NIES204_00500: 2-amino-4-hydroxy-6-hydroxymethyldihydropteridine pyrophosphokinase [K00950; EC 2.7.6.3]

[Modules complete in this genome]
  Adenine ribonucleotide biosynthesis, IMP => ADP,ATP (M00049)
  Pyrimidine ribonucleotide biosynthesis, UMP => UDP/UTP,CDP/CTP (M00052)
  NAD biosynthesis, aspartate => quinolinate => NAD (M00115)
  Coenzyme A biosynthesis, pantothenate => CoA (M00120)
  Heme biosynthesis, plants and bacteria, glutamate => heme (M00121)
  Lipoic acid biosynthesis, plants and bacteria, octanoyl-ACP => dihydrolipoyl-E2/H (M00881)
  Molybdenum cofactor biosynthesis, GTP => molybdenum cofactor (M00880)
  Phylloquinone biosynthesis, chorismate (+ phytyl-PP) => phylloquinol (M00932)
  Biotin biosynthesis, BioU pathway, pimeloyl-ACP/CoA => biotin (M00950)
